model_modified (SysBioChalmers/EnzymeConstrained_humanModels): Folate metabolism
Organism: Homo sapiens
61 reactions and 20 genes.

1. HMR_3925, EC 1.5.1.34
   dihydrobiopterin + H+ + NADH <-> NAD+ + tetrahydrobiopterin  (cytosol)
   Genes: QDPR
   Evidence: PMID 7317032

2. HMR_4654, EC 1.5.1.3
   folate + NADH <-> dihydrofolate + NAD+  (cytosol)
   Genes: DHFR2 or DHFR
   Evidence: PMID 15153070, 1631094, 6882460

3. HMR_4332, EC 1.5.1.3
   dihydrofolate + H+ + NADH <-> NAD+ + THF  (cytosol)
   Genes: DHFR2 or DHFR
   Evidence: PMID 15153070, 1631094, 6882460

4. HMR_4333, EC 1.5.1.3
   dihydrofolate + H+ + NADPH <-> NADP+ + THF  (cytosol)
   Genes: DHFR2 or DHFR
   Evidence: PMID 15153070, 16171773, 1631094, 6882460, 962851

5. HMR_4338, EC 3.5.4.9, 6.3.4.3
   ATP + formate + THF -> 10-formyl-THF + ADP + Pi  (cytosol)
   Genes: MTHFD1
   Evidence: PMID 12024029, 16171773, 3053686

6. HMR_4503, EC 3.5.4.9
   10-formyl-THF + H+ <-> 5,10-methenyl-THF + H2O  (cytosol)
   Genes: MTHFD1
   Evidence: PMID 12937168, 16171773, 3053686

7. HMR_4442, EC 1.5.1.5
   5,10-methenyl-THF + NADPH <-> 5,10-methylene-THF + NADP+  (cytosol)
   Genes: MTHFD1
   Evidence: PMID 12937168, 14597174, 15033905, 16171773, 23838, 3053686, 8218174

8. HMR_4446, EC 1.5.1.20
   5,10-methylene-THF + 2 H+ + NADPH -> 5-methyl-THF + NADP+  (cytosol)
   Genes: MTHFR
   Evidence: PMID 7920641

9. HMR_4448, EC 1.5.1.20
   5,10-methylene-THF + 2 H+ + NADH -> 5-methyl-THF + NAD+  (cytosol)
   Genes: MTHFR
   Evidence: PMID 1119805, 2383427

10. HMR_8144, EC 1.5.1.5
   5,10-methenyl-THF + NADH <-> 5,10-methylene-THF + NAD+  (cytosol)
   Genes: MTHFD1

11. HMR_7908, EC 6.3.2.17
   10-formyl-THF + 4 ATP + 4 glutamate -> 10-formyl-THF-glu(5) + 4 ADP + 4 H+ + 4 Pi  (cytosol)
   Genes: FPGS

12. HMR_7910, EC 6.3.2.17
   10-formyl-THF-glu(5) + ATP + glutamate -> 10-formyl-THF-glu(6) + ADP + H+ + Pi  (cytosol)
   Genes: FPGS

13. HMR_7912, EC 6.3.2.17
   10-formyl-THF-glu(6) + ATP + glutamate -> 10-formyl-THF-glu(7) + ADP + H+ + Pi  (cytosol)
   Genes: FPGS

14. HMR_4336, EC 1.5.1.6
   10-formyl-THF + H2O + NADP+ -> CO2 + H+ + NADPH + THF  (cytosol)
   Genes: ALDH1L2
   Evidence: PMID 10204077, 12065246, 2733692, 3196754

15. HMR_8108, EC 6.3.2.17
   4 ATP + 4 glutamate + THF -> 4 ADP + 4 H+ + pentaglutamyl-folate(THF) + 4 Pi  (cytosol)
   Genes: FPGS

16. HMR_8109, EC 6.3.2.17
   ATP + glutamate + pentaglutamyl-folate(THF) -> ADP + H+ + hexaglutamyl-folate(THF) + Pi  (cytosol)
   Genes: FPGS

17. HMR_8110, EC 6.3.2.17
   ATP + glutamate + hexaglutamyl-folate(THF) -> ADP + H+ + heptaglutamyl-folate(THF) + Pi  (cytosol)
   Genes: FPGS

18. HMR_4655, EC 1.5.1.3
   folate + NADPH <-> dihydrofolate + NADP+  (cytosol)
   Genes: DHFR2 or DHFR
   Evidence: PMID 15153070, 16171773, 1631094, 4396284, 6882460, 962851

19. HMR_8105, EC 6.3.2.17
   4 ATP + dihydrofolate + 4 glutamate -> 4 ADP + 4 H+ + pentaglutamyl-folate(DHF) + 4 Pi  (cytosol)
   Genes: FPGS

20. HMR_8106, EC 6.3.2.17
   ATP + glutamate + pentaglutamyl-folate(DHF) -> ADP + H+ + hexaglutamyl-folate(DHF) + Pi  (cytosol)
   Genes: FPGS

21. HMR_8107, EC 6.3.2.17
   ATP + glutamate + hexaglutamyl-folate(DHF) -> ADP + H+ + heptaglutamyl-folate(DHF) + Pi  (cytosol)
   Genes: FPGS

22. HMR_4656, EC 1.5.1.3
   folate + NADPH -> dihydrofolate + NADP+  (mitochondria)
   Genes: DHFR2 or DHFR
   Evidence: PMID 15153070, 16171773, 1631094, 4396284, 6882460, 962851

23. HMR_4335, EC 1.5.1.3
   dihydrofolate + H+ + NADPH <-> NADP+ + THF  (mitochondria)
   Genes: DHFR2 or DHFR
   Evidence: PMID 15153070, 16171773, 1631094, 6882460, 962851

24. HMR_4340, EC 3.5.4.9, 6.3.4.3
   ATP + formate + THF -> 10-formyl-THF + ADP + Pi  (mitochondria)
   Genes: MTHFD2 or MTHFD1L or MTHFD2L
   Evidence: PMID 12024029, 16171773, 3053686

25. HMR_4505, EC 3.5.4.9
   10-formyl-THF + H+ <-> 5,10-methenyl-THF + H2O  (mitochondria)
   Genes: MTHFD2 or MTHFD1L or MTHFD2L
   Evidence: PMID 12937168, 16171773, 3053686

26. HMR_4440, EC 1.5.1.15
   5,10-methenyl-THF + NADH <-> 5,10-methylene-THF + NAD+  (mitochondria)
   Genes: MTHFD2 or PRPF31 or MTHFD2L
   Evidence: PMID 12024029, 1392622, 16171773, 3258307, 8218174

27. HMR_4444, EC 1.5.1.5
   5,10-methenyl-THF + NADPH <-> 5,10-methylene-THF + NADP+  (mitochondria)
   Genes: MTHFD2 or MTHFD1 or MTHFD1L
   Evidence: PMID 12937168, 14597174, 15033905, 16171773, 23838, 3053686, 8218174

28. HMR_4665, EC 2.1.2.10
   5,10-methenyl-THF + H2O -> 5-formyl-THF + H+  (mitochondria)
   Genes: DLD and GCSH and AMT and GLDC
   Evidence: PMID 7916605

29. HMR_4666, EC 6.3.3.2
   5-formyl-THF + ATP -> 5,10-methenyl-THF + ADP + Pi  (mitochondria)
   Genes: MTHFS
   Evidence: PMID 12207015, 12764149, 8522195

30. HMR_7909, EC 6.3.2.17
   10-formyl-THF + 4 ATP + 4 glutamate -> 10-formyl-THF-glu(5) + 4 ADP + 4 H+ + 4 Pi  (mitochondria)
   Genes: FPGS

31. HMR_7911, EC 6.3.2.17
   10-formyl-THF-glu(5) + ATP + glutamate -> 10-formyl-THF-glu(6) + ADP + H+ + Pi  (mitochondria)
   Genes: FPGS

32. HMR_7913, EC 6.3.2.17
   10-formyl-THF-glu(6) + ATP + glutamate -> 10-formyl-THF-glu(7) + ADP + H+ + Pi  (mitochondria)
   Genes: FPGS

33. HMR_8115, EC 6.3.2.17
   4 ATP + 4 glutamate + THF -> 4 ADP + 4 H+ + pentaglutamyl-folate(THF) + 4 Pi  (mitochondria)
   Genes: FPGS

34. HMR_8116, EC 6.3.2.17
   ATP + glutamate + pentaglutamyl-folate(THF) -> ADP + H+ + hexaglutamyl-folate(THF) + Pi  (mitochondria)
   Genes: FPGS

35. HMR_8117, EC 6.3.2.17
   ATP + glutamate + hexaglutamyl-folate(THF) -> ADP + H+ + heptaglutamyl-folate(THF) + Pi  (mitochondria)
   Genes: FPGS

36. HMR_8112, EC 6.3.2.17
   4 ATP + dihydrofolate + 4 glutamate -> 4 ADP + 4 H+ + pentaglutamyl-folate(DHF) + 4 Pi  (mitochondria)
   Genes: FPGS

37. HMR_8113, EC 6.3.2.17
   ATP + glutamate + pentaglutamyl-folate(DHF) -> ADP + H+ + hexaglutamyl-folate(DHF) + Pi  (mitochondria)
   Genes: FPGS

38. HMR_8114, EC 6.3.2.17
   ATP + glutamate + hexaglutamyl-folate(DHF) -> ADP + H+ + heptaglutamyl-folate(DHF) + Pi  (mitochondria)
   Genes: FPGS

39. HMR_7145, EC 4.1.99.18
   GTP + H2O -> cPMP + PPi  (cytosol)
   Genes: MOCS1

40. HMR_7146
   cPMP + 2 PAPS -> molybdopterin + 2 PAP  (cytosol)
   Genes: MOCS2

41. HMR_7147, EC 2.7.7.75
   ATP + H+ + molybdopterin -> adenylated molybdopterin + PPi  (cytosol)
   Genes: GPHN

42. HMR_7922, EC 3.4.19.9
   10-formyl-THF-glu(7) + H2O -> 10-formyl-THF-glu(6) + glutamate  (extracellular)
   Genes: GGH

43. HMR_7921, EC 3.4.19.9
   10-formyl-THF-glu(6) + H2O -> 10-formyl-THF-glu(5) + glutamate  (extracellular)
   Genes: GGH

44. HMR_7920, EC 3.4.19.9
   10-formyl-THF-glu(5) + 4 H2O -> 10-formyl-THF + 4 glutamate  (extracellular)
   Genes: GGH

45. HMR_7925, EC 3.4.19.9
   10-formyl-THF-glu(7) + H2O -> 10-formyl-THF-glu(6) + glutamate  (lysosome)
   Genes: GGH

46. HMR_7919, EC 3.4.19.9
   10-formyl-THF-glu(6) + H2O -> 10-formyl-THF-glu(5) + glutamate  (lysosome)
   Genes: GGH

47. HMR_7916, EC 3.4.19.9
   10-formyl-THF-glu(5) + 4 H2O -> 10-formyl-THF + 4 glutamate  (lysosome)
   Genes: GGH

48. HMR_8139, EC 3.4.19.9
   H2O + heptaglutamyl-folate(DHF) -> glutamate + hexaglutamyl-folate(DHF)  (extracellular)
   Genes: GGH

49. HMR_8135, EC 3.4.19.9
   H2O + hexaglutamyl-folate(DHF) -> glutamate + pentaglutamyl-folate(DHF)  (extracellular)
   Genes: GGH

50. HMR_8129, EC 3.4.19.9
   4 H2O + pentaglutamyl-folate(DHF) -> dihydrofolate + 4 glutamate  (extracellular)
   Genes: GGH

51. HMR_8140, EC 3.4.19.9
   H2O + heptaglutamyl-folate(DHF) -> glutamate + hexaglutamyl-folate(DHF)  (lysosome)
   Genes: GGH

52. HMR_8136, EC 3.4.19.9
   H2O + hexaglutamyl-folate(DHF) -> glutamate + pentaglutamyl-folate(DHF)  (lysosome)
   Genes: GGH

53. HMR_8130, EC 3.4.19.9
   4 H2O + pentaglutamyl-folate(DHF) -> dihydrofolate + 4 glutamate  (lysosome)
   Genes: GGH

54. HMR_8141, EC 3.4.19.9
   H2O + heptaglutamyl-folate(THF) -> glutamate + hexaglutamyl-folate(THF)  (extracellular)
   Genes: GGH

55. HMR_8137, EC 3.4.19.9
   H2O + hexaglutamyl-folate(THF) -> glutamate + pentaglutamyl-folate(THF)  (extracellular)
   Genes: GGH

56. HMR_8132, EC 3.4.19.9
   4 H2O + pentaglutamyl-folate(THF) -> 4 glutamate + THF  (extracellular)
   Genes: GGH

57. HMR_8142, EC 3.4.19.9
   H2O + heptaglutamyl-folate(THF) -> glutamate + hexaglutamyl-folate(THF)  (lysosome)
   Genes: GGH

58. HMR_8138, EC 3.4.19.9
   H2O + hexaglutamyl-folate(THF) -> glutamate + pentaglutamyl-folate(THF)  (lysosome)
   Genes: GGH

59. HMR_8133, EC 3.4.19.9
   4 H2O + pentaglutamyl-folate(THF) -> 4 glutamate + THF  (lysosome)
   Genes: GGH

60. HMR_8143, EC 6.3.3.2
   5-formyl-THF + ATP -> 5,10-methenyl-THF + ADP + Pi  (cytosol)
   Genes: MTHFS

61. HMR_8758, EC 1.5.1.6
   formate + NAD+ -> CO2 + NADH  (cytosol)
   Genes: ALDH1L2